A KEGG organism pathway
Organism: Butyrate-producing bacterium SM4/1 (Prokaryotes > Bacteria > Clostridia > unclassified Eubacteriales)
Projected from a reference pathway through KEGG orthologs, so not all of it need apply to this organism.
Only part of this genome's gene assignments is listed here.

Genes
* CL3_08880: cyclic pyranopterin monophosphate synthase [K03637; EC 4.6.1.17]
* CL3_28960: cysteine desulfurase [K04487; EC 2.8.1.7]

This pathway is Sulfur relay system - Butyrate-producing bacterium SM4/1.
KEGG pathway bprm04122
Class: Genetic Information Processing > Folding, sorting and degradation
